blankName (saracardoso/Metabolic_Models): Drug metabolism (part 1 of 4)
Organism: Homo sapiens
572 reactions and 55 genes.

1. uptake of 1-OH-midazolam-glucuronide into hepatocytes
   1'-OH-midazolam-glucuronide [extracellular] → 1'-OH-midazolam-glucuronide [cytosol]
   Evidence: PMID 17498391 Closed in the default model.

2. beta oxidation of 3-S-hydroxy-pravastatin-CoA to tatranor-CoA derivative in hepatocytes, mitochondria, EC 1.3.99.-, 4.2.1.17, 1.1.1.211, 2.3.1.16
   2 CoA + 2 FAD + 2 H2O + 2 NAD+ + 3'-S-hydroxy-pravastatin-CoA → 2 acetyl-CoA + 2 FADH2 + 2 H+ + 2 NADH + O2 + 3'-S-hydroxy-pravastatin-tetranor-CoA  (mitochondria)
   Genes: ACADVL or HADHA or HADHB
   Evidence: PMID 1680649

3. 3HPVSTETCOAitm
   3'-S-hydroxy-pravastatin-tetranor-CoA [mitochondria] ⇌ 3'-S-hydroxy-pravastatin-tetranor-CoA [cytosol]

4. 3HPVSTEThc
   H2O + 3'-S-hydroxy-pravastatin-tetranor-CoA → CoA + H+ + 3'-S-hydroxy-pravastatin-tetranor  (cytosol)

5. efflux of 3-S-hydroxy-pravastatin-tetranor into bile
   ATP [cytosol] + H2O [cytosol] + 3'-S-hydroxy-pravastatin-tetranor [cytosol] → ADP [cytosol] + H+ [cytosol] + Pi [cytosol] + 3'-S-hydroxy-pravastatin-tetranor [extracellular]
   Genes: ABCC2 or ABCB11 or ABCG2
   Evidence: PMID 16714062, 17177112 Closed in the default model.

6. exit of 3-S-hydroxy-pravastatin-tetranor into hepatic vein
   3'-S-hydroxy-pravastatin-tetranor [cytosol] ⇌ 3'-S-hydroxy-pravastatin-tetranor [extracellular]
   Evidence: PMID 1680649, 11192473, 9804052, 16714062, 18563955

7. formation of 3-methoxy-acetaminophen in hepatocytes
   SAM + 3-hydroxy-acetaminophen → H+ + SAH + 3-methoxy-acetaminophen  (cytosol)
   Evidence: PMID 6705983, 3936286, 12418493 Closed in the default model.

8. sulphation of 3-methoxy-acetaminophen in hepatocytes
   PAPS + SAH + 3-methoxy-acetaminophen → PAP + SAM + sulphate-conjugate-3-methoxy-acetaminophen  (cytosol)
   Evidence: PMID 1026559, 11215692 Closed in the default model.

9. efflux of sulphate-conjugate-3-methoxy-acetaminophen into hepatic vein
   ATP [cytosol] + H2O [cytosol] + sulphate-conjugate-3-methoxy-acetaminophen [cytosol] → ADP [cytosol] + H+ [cytosol] + Pi [cytosol] + sulphate-conjugate-3-methoxy-acetaminophen [extracellular]
   Evidence: PMID 1026559, 11215692 Closed in the default model.

10. 3MEACMPitr
   3-methoxy-acetaminophen [cytosol] → 3-methoxy-acetaminophen [endoplasmic reticulum] Closed in the default model.

11. glucuronidation of 3-methoxy-acetaminophen in hepatocytes, EC 2.4.1.17
   SAH + UDP-glucuronate + 3-methoxy-acetaminophen → SAM + UDP + glucuronide-conjugate of 3-methoxy-acetaminophen  (endoplasmic reticulum)
   Genes: UGT1A6 or UGT1A9 or UGT1A1
   Evidence: PMID 1026559, 11215692 Closed in the default model.

12. efflux of 3-OH-acetaminophen into hepatic vein
   ATP [cytosol] + H2O [cytosol] + 3-hydroxy-acetaminophen [cytosol] → ADP [cytosol] + H+ [cytosol] + Pi [cytosol] + 3-hydroxy-acetaminophen [extracellular]
   Evidence: PMID 1026559, 11215692 Closed in the default model.

13. oxidation of 3-alpha-iso-pravastatin to 5,6-epoxy-3-alpha-iso-pravastatin in hepatocytes, EC 1.14.13.-
   H+ + NADPH + O2 + 3-alpha-iso-pravastatin → H2O + NADP+ + 5,6-epoxy-3-alpha-iso-pravastatin  (endoplasmic reticulum)
   Genes: CYP3A4
   Evidence: PMID 9929499, 1680649, 9804052, 11192474 Closed in the default model.

14. 56EPPVSitr
   5,6-epoxy-3-alpha-iso-pravastatin [endoplasmic reticulum] → 5,6-epoxy-3-alpha-iso-pravastatin [cytosol] Closed in the default model.

15. efflux of 5,6-epoxy-3-alpha-iso-pravastatin into bile
   ATP [cytosol] + H2O [cytosol] + 5,6-epoxy-3-alpha-iso-pravastatin [cytosol] → ADP [cytosol] + H+ [cytosol] + Pi [cytosol] + 5,6-epoxy-3-alpha-iso-pravastatin [extracellular]
   Genes: ABCC2 or ABCB11 or ABCG2
   Evidence: PMID 16714062, 17177112 Closed in the default model.

16. exit of 5,6-epoxy-3-alpha-iso-pravastatin into hepatic vein
   5,6-epoxy-3-alpha-iso-pravastatin [cytosol] → 5,6-epoxy-3-alpha-iso-pravastatin [extracellular]
   Evidence: PMID 1680649, 11192473, 9804052, 16714062, 18563955 Closed in the default model.

17. exit of 5-hydroxy-fluvastatin-glucuronide into hepatic vein for excretion in urine
   5-hydroxy-fluvastatin-glucuronide [cytosol] → 5-hydroxy-fluvastatin-glucuronide [extracellular]
   Evidence: PMID 8104114, 11368292 Closed in the default model.

18. conversion of 6-beta-carboxy simvastatin lactone to acid form, EC 3.1.1.2
   H2O + 6'-beta-carboxy-simvastatin-lactone form → H+ + 6'-beta-carboxy-simvastatin-acid form  (cytosol)
   Genes: PON3
   Evidence: PMID 1976071, 9321523 Closed in the default model.

19. efflux of 6-beta-carboxy-simvastatin-acid form into bile
   ATP [cytosol] + H2O [cytosol] + 6'-beta-carboxy-simvastatin-acid form [cytosol] → ADP [cytosol] + H+ [cytosol] + Pi [cytosol] + 6'-beta-carboxy-simvastatin-acid form [extracellular] Closed in the default model.

20. uptake of 6-beta-hydroxy-lovastatin by hepatocytes
   6'-beta-hydroxy-lovastatin lactone form [extracellular] ⇌ 6'-beta-hydroxy-lovastatin lactone form [cytosol]
   Evidence: PMID 16714062, 19785645

21. conversion of lactone form of 6-beta-hydroxy-lovastatin to acid form, EC 3.1.1.2
   H2O + 6'-beta-hydroxy-lovastatin lactone form → H+ + 6'-beta-hydroxy-lovastatin-acid form  (cytosol)
   Genes: PON3
   Evidence: PMID 7905377

22. acid catalyzed rearrangement of 6-beta-hydroxy-lovastatin-acid form
   6'-beta-hydroxy-lovastatin-acid form → 3'-hydroxy-iso-delta-4',5'-hydroxy acid form of lovastatin  (cytosol)
   Evidence: PMID 7905377

23. release of 3-hydroxy-iso-delta-4,5-hydroxy acid form of lovastatin into bile
   ATP [cytosol] + H2O [cytosol] + 3'-hydroxy-iso-delta-4',5'-hydroxy acid form of lovastatin [cytosol] → ADP [cytosol] + H+ [cytosol] + Pi [cytosol] + 3'-hydroxy-iso-delta-4',5'-hydroxy acid form of lovastatin [extracellular]
   Genes: ABCB1

24. conversion of 6-beta-hydroxy-methyl simvastatin lactone to acid form, EC 3.1.1.2
   H2O + 6'-beta-hydroxy-methyl-simvastatin-lactone form → H+ + 6'-beta-hydroxy-methyl-simvastatin-acid form  (cytosol)
   Genes: PON3
   Evidence: PMID 1976071, 9321523 Closed in the default model.

25. efflux of 6-beta-hydroxy-methyl-simvastatin-acid into bile
   ATP [cytosol] + H2O [cytosol] + 6'-beta-hydroxy-methyl-simvastatin-acid form [cytosol] → ADP [cytosol] + H+ [cytosol] + Pi [cytosol] + 6'-beta-hydroxy-methyl-simvastatin-acid form [extracellular] Closed in the default model.

26. uptake of 6-exomethylene-lovastatin by hepatocytes
   6'-exomethylene-lovastatin lactone form [extracellular] ⇌ 6'-exomethylene-lovastatin lactone form [cytosol]
   Evidence: PMID 16714062, 19785645

27. conversion of lactone form of 6-exomethylene-lovastatin to acid form, EC 3.1.1.2
   H2O + 6'-exomethylene-lovastatin lactone form → H+ + 6'-exomethylene-lovastatin-acid form  (cytosol)
   Genes: PON3
   Evidence: PMID 9929499, 15772423, 1929403

28. release of 6-exomethylene-lovastatin-acid form into bile
   ATP [cytosol] + H2O [cytosol] + 6'-exomethylene-lovastatin-acid form [cytosol] → ADP [cytosol] + H+ [cytosol] + Pi [cytosol] + 6'-exomethylene-lovastatin-acid form [extracellular]
   Genes: ABCB1

29. exit of 6-hydroxy-fluvastatin-glucuronide into hepatic vein for excretion in urine
   6-hydroxy-fluvastatin-glucuronide [cytosol] → 6-hydroxy-fluvastatin-glucuronide [extracellular]
   Evidence: PMID 8104114, 11368292 Closed in the default model.

30. efflux of 6-hydroxy-fluvastatin into bile for excretion into faeces
   ATP [cytosol] + H2O [cytosol] + 6-hydroxy-fluvastatin [cytosol] → ADP [cytosol] + H+ [cytosol] + Pi [cytosol] + 6-hydroxy-fluvastatin [extracellular] Closed in the default model.

31. oxidation of 3-alpha-iso-pravastatin to 7-hydroxy-3-alpha-iso-pravastatin in hepatocytes, EC 1.14.13.-
   H+ + NADPH + O2 + 3-alpha-iso-pravastatin → H2O + NADP+ + 7-hydroxy-3-alpha-iso-pravastatin  (endoplasmic reticulum)
   Genes: CYP3A4
   Evidence: PMID 9929499, 1680649, 9804052, 11192474 Closed in the default model.

32. 7HPVSitr
   7-hydroxy-3-alpha-iso-pravastatin [endoplasmic reticulum] → 7-hydroxy-3-alpha-iso-pravastatin [cytosol] Closed in the default model.

33. efflux of 7-hydroxy-3-alpha-iso-pravastatin into bile
   ATP [cytosol] + H2O [cytosol] + 7-hydroxy-3-alpha-iso-pravastatin [cytosol] → ADP [cytosol] + H+ [cytosol] + Pi [cytosol] + 7-hydroxy-3-alpha-iso-pravastatin [extracellular]
   Genes: ABCC2 or ABCB11 or ABCG2
   Evidence: PMID 16714062, 17177112 Closed in the default model.

34. exit of 7-hydroxy-3-alpha-iso-pravastatin into hepatic vein
   7-hydroxy-3-alpha-iso-pravastatin [cytosol] → 7-hydroxy-3-alpha-iso-pravastatin [extracellular]
   Evidence: PMID 1680649, 11192473, 9804052, 16714062, 18563955 Closed in the default model.

35. uptake of allopurinol by the enterocytes
   H+ [extracellular] + allopurinol [extracellular] → H+ [cytosol] + allopurinol [cytosol]
   Genes: SLC28A3
   Evidence: PMID 17655371 Closed in the default model.

36. oxidation of allopurinol to oxypurinol in hepatocytes, EC 1.17.3.2, 1.2.3.1
   H2O + O2 + allopurinol → H2O2 + oxypurinol  (cytosol)
   Genes: AOX1 or XDH
   Evidence: PMID 17655371

37. conjugation of oxypurinol to oxypurinol-1-riboside
   oxypurinol + udp-ribose → H+ + UDP + oxypurinol-1-riboside  (cytosol)
   Evidence: PMID 17655371 Closed in the default model.

38. release of oxypurinol-1-riboside into hepatic vein
   oxypurinol-1-riboside [cytosol] → oxypurinol-1-riboside [extracellular]
   Evidence: PMID 17655371 Closed in the default model.

39. conjugation of oxypurinol to oxypurinol-7-riboside
   oxypurinol + udp-ribose → H+ + UDP + oxypurinol-7-riboside  (cytosol)
   Evidence: PMID 17655371 Closed in the default model.

40. release of oxypurinol-7-riboside into hepatic vein
   oxypurinol-7-riboside [cytosol] → oxypurinol-7-riboside [extracellular]
   Evidence: PMID 17655371 Closed in the default model.

41. uptake of oxypurinol by hepatocytes
   oxypurinol [extracellular] ⇌ oxypurinol [cytosol]
   Genes: SLC22A7
   Evidence: PMID 17655371

42. release of oxypurinol into portal blood
   H+ [cytosol] + oxypurinol [cytosol] → H+ [extracellular] + oxypurinol [extracellular]
   Evidence: PMID 17655371 Closed in the default model.

43. uptake of allopurinol by the hepatocytes
   allopurinol [extracellular] ⇌ allopurinol [cytosol]
   Genes: SLC22A7
   Evidence: PMID 17655371

44. uptake of allopurinol by the enterocytes
   Na+ [extracellular] + allopurinol [extracellular] → Na+ [cytosol] + allopurinol [cytosol]
   Genes: SLC28A2 or SLC28A1 or SLC28A3
   Evidence: PMID 14625347, 17722647 Closed in the default model.

45. efflux of AM1Ac-cyclosporine into hepatic vein
   AM1Ac (cyclosporine) [cytosol] → AM1Ac (cyclosporine) [extracellular]
   Evidence: PMID 1788988, 8361996, 8595701, 3276417 Closed in the default model.

46. efflux of AM1c-glucuronide into bile
   ATP [cytosol] + H2O [cytosol] + AM1c-glucuronide (cyclosporine) [cytosol] → ADP [cytosol] + H+ [cytosol] + Pi [cytosol] + AM1c-glucuronide (cyclosporine) [extracellular]
   Evidence: PMID 8361996, 8595701, 3276417, 1788988 Closed in the default model.

47. release of S-carboxy ibuprofen glucuronide into hepatic vein
   S-carboxy ibuprofen glucuronide [cytosol] → S-carboxy ibuprofen glucuronide [extracellular]
   Evidence: PMID 9515184 Closed in the default model.

48. de-lactonization of cerivastatin-M31 to cerivastatin-M23 in hepatocytes
   H+ + H2O + SAH + cerivastatin-M31 → SAM + cerivastatin-M23  (cytosol)
   Evidence: PMID 9172950, 11950779, 15801541 Closed in the default model.

49. efflux of cerivastatin-M23 into bile
   ATP [cytosol] + H2O [cytosol] + cerivastatin-M23 [cytosol] → ADP [cytosol] + H+ [cytosol] + Pi [cytosol] + cerivastatin-M23 [extracellular]
   Genes: ABCG2 Closed in the default model.

50. exit of cerivastatin-M23 into hepatic vein
   cerivastatin-M23 [cytosol] → cerivastatin-M23 [extracellular]
   Evidence: PMID 10976657 Closed in the default model.

51. exit of deoxy-fluvastatin-dinor into hepatic vein for excretion in urine
   deoxy-fluvastatin-dinor [cytosol] → deoxy-fluvastatin-dinor [extracellular]
   Evidence: PMID 8104114, 11368292 Closed in the default model.

52. efflux of N-desisopropyl-fluvastatin into bile for excretion into faeces
   ATP [cytosol] + H2O [cytosol] + N-desisopropyl-fluvastatin [cytosol] → ADP [cytosol] + H+ [cytosol] + Pi [cytosol] + N-desisopropyl-fluvastatin [extracellular] Closed in the default model.

53. efflux of 31-O-Desmethyl,19-Hydroxy,37, 39-Epoxy-tacrolimus into bile
   ATP [cytosol] + H2O [cytosol] + 31-O-Desmethyl,19-Hydroxy,37, 39-Epoxy-tacrolimus [cytosol] → ADP [cytosol] + H+ [cytosol] + Pi [cytosol] + 31-O-Desmethyl,19-Hydroxy,37, 39-Epoxy-tacrolimus [extracellular]
   Evidence: PMID 10348790, 17965516, 12190331, 7534100 Closed in the default model.

54. exit of 31-O-Desmethyl,19-Hydroxy,37, 39-Epoxy-tacrolimus into hepatic vein
   31-O-Desmethyl,19-Hydroxy,37, 39-Epoxy-tacrolimus [cytosol] → 31-O-Desmethyl,19-Hydroxy,37, 39-Epoxy-tacrolimus [extracellular]
   Evidence: PMID 10348790, 17965516, 12190331, 7534100 Closed in the default model.

55. exit of des-isopropyl-dihydro-fluvastatin-tetranor-glucuronide into hepatic vein for excretion in urine
   des-isopropyl-dihydro-fluvastatin-tetranor-glucuronide [cytosol] → des-isopropyl-dihydro-fluvastatin-tetranor-glucuronide [extracellular]
   Evidence: PMID 8104114, 11368292 Closed in the default model.

56. exit of des-isopropyl-dihydro-fluvastatin-tetranor into hepatic vein for excretion in urine
   des-isopropyl-dihydro-fluvastatin-tetranor [cytosol] → des-isopropyl-dihydro-fluvastatin-tetranor [extracellular]
   Evidence: PMID 8104114, 11368292 Closed in the default model.

57. efflux of glucuronide-conjugate of 3-methoxy-acetaminophen into hepatic vein
   ATP [cytosol] + H2O [cytosol] + glucuronide-conjugate of 3-methoxy-acetaminophen [cytosol] → ADP [cytosol] + H+ [cytosol] + Pi [cytosol] + glucuronide-conjugate of 3-methoxy-acetaminophen [extracellular]
   Evidence: PMID 1026559, 11215692 Closed in the default model.

58. efflux of glucuronide-thiomethyl-acetaminophen conjugate into hepatic vein
   ATP [cytosol] + H2O [cytosol] + glucuronide-thiomethyl-acetaminophen conjugate [cytosol] → ADP [cytosol] + H+ [cytosol] + Pi [cytosol] + glucuronide-thiomethyl-acetaminophen conjugate [extracellular]
   Evidence: PMID 1026559, 11215692 Closed in the default model.

59. uptake of ibuprofen-R into hepatocytes
   urate [cytosol] + ibuprofen-R [extracellular] → urate [extracellular] + ibuprofen-R [cytosol]
   Evidence: PMID 9918568, 21389119, 10462545, 18309312, 12883891 Closed in the default model.

60. thioesterification of ibuprofen_R in hepatocytes, EC 6.2.1.3
   ATP + CoA + ibuprofen-R → AMP + PPi + ibuprofen-CoA-R form  (cytosol)
   Genes: ACSL1
   Evidence: PMID 10725307, 1859831, 8381432, 18988084 Closed in the default model.

61. chiral conversion of R to S form of iburpofen in hepatocytes, EC 5.1.99.4
   ibuprofen-CoA-R form → ibuprofen-CoA-S form  (cytosol)
   Genes: AMACR
   Evidence: PMID 8381432, 19949916 Closed in the default model.

62. hydrolysis of ibuprofen-CoA in hepatocytes, EC 3.1.2.2, 3.1.2.27, 3.1.2.-
   H2O + ibuprofen-CoA-S form → CoA + H+ + ibuprofen-S  (cytosol)
   Genes: ACOT8 or ACOT2 or ACOT11 or ACOT4
   Evidence: PMID 9299485 Closed in the default model.

63. biliary excretion of ibuprofen from hepatocytes
   ATP [cytosol] + H2O [cytosol] + ibuprofen-S [cytosol] → ADP [cytosol] + H+ [cytosol] + Pi [cytosol] + ibuprofen-S [extracellular]
   Evidence: PMID 20032540 Closed in the default model.

64. uptake of ibuprofen-S into hepatocytes
   urate [cytosol] + ibuprofen-S [extracellular] → urate [extracellular] + ibuprofen-S [cytosol]
   Evidence: PMID 9918568, 21389119, 10462545, 18309312, 12883891 Closed in the default model.

65. IBUP_Sitr
   ibuprofen-S [cytosol] → ibuprofen-S [endoplasmic reticulum] Closed in the default model.

66. glucuronidation of ibuprofen in hepatocytes, EC 2.4.1.17
   UDP-glucuronate + ibuprofen-S → UDP + ibuprofen acyl glucuronide  (endoplasmic reticulum)
   Genes: UGT2B7 or UGT1A9 or UGT1A3
   Evidence: PMID 21862693, 11154740, 10836148, 20926620 Closed in the default model.

67. IBUPGLUCitr
   ibuprofen acyl glucuronide [endoplasmic reticulum] → ibuprofen acyl glucuronide [cytosol] Closed in the default model.

68. release of iboprofen acyl glucuronides into the portal blood
   ATP [cytosol] + H2O [cytosol] + ibuprofen acyl glucuronide [cytosol] → ADP [cytosol] + H+ [cytosol] + Pi [cytosol] + ibuprofen acyl glucuronide [extracellular]
   Evidence: PMID 19889793 Closed in the default model.

69. uptake of ibuprofen acyl glucuronide into hepatocytes
   ibuprofen acyl glucuronide [extracellular] → ibuprofen acyl glucuronide [cytosol] Closed in the default model.

70. oxidation of S-ibuprofen to 1-hydroxy ibuprofen, EC 1.14.13.-
   H+ + NADPH + O2 + ibuprofen-S → H2O + NADP+ + 1-hydroxy S-ibuprofen  (endoplasmic reticulum)
   Genes: CYP2C9
   Evidence: PMID 12296989 Closed in the default model.

71. glucuronidation of 1-hydroxy ibuprofen, EC 2.4.1.17
   UDP-glucuronate + 1-hydroxy S-ibuprofen → UDP + 1-hydroxy S-ibuprofen-glucuronide  (endoplasmic reticulum)
   Genes: UGT2B7 or UGT1A9 or UGT1A3
   Evidence: PMID 9515184 Closed in the default model.

72. 1HIBUPGLUitr
   1-hydroxy S-ibuprofen-glucuronide [endoplasmic reticulum] → 1-hydroxy S-ibuprofen-glucuronide [cytosol] Closed in the default model.

73. release of 1-hydroxy S-ibuprofen-glucuronide into hepatic vein
   1-hydroxy S-ibuprofen-glucuronide [cytosol] → 1-hydroxy S-ibuprofen-glucuronide [extracellular]
   Evidence: PMID 9515184 Closed in the default model.

74. 1HIBUP_Sitr
   1-hydroxy S-ibuprofen [endoplasmic reticulum] → 1-hydroxy S-ibuprofen [cytosol] Closed in the default model.

75. release of 1-hydroxy-ibuprofen into hepatic vein
   1-hydroxy S-ibuprofen [cytosol] → 1-hydroxy S-ibuprofen [extracellular]
   Evidence: PMID 9515184 Closed in the default model.

76. oxidation of S-ibuprofen to 2-hydroxy-ibuprofen in heaptocytes, EC 1.14.13.-, 1.14.14.1
   H+ + NADPH + O2 + ibuprofen-S → H2O + NADP+ + 2-hydroxy-S-ibuprofen  (endoplasmic reticulum)
   Genes: CYP2C9 or CYP2C8 or CYP3A4 or CYP2C19
   Evidence: PMID 9296349, 12296989, 18787056 Closed in the default model.

77. glucuronidation of S-2-hydroxy ibuprofen, EC 2.4.1.17
   UDP-glucuronate + 2-hydroxy-S-ibuprofen → UDP + 2-hydroxy S-ibuprofen-glucuronide  (endoplasmic reticulum)
   Genes: UGT2B7 or UGT1A9 or UGT1A3
   Evidence: PMID 9515184 Closed in the default model.

78. 2HIBUPGLUC_Sitr
   2-hydroxy S-ibuprofen-glucuronide [endoplasmic reticulum] → 2-hydroxy S-ibuprofen-glucuronide [cytosol] Closed in the default model.

79. release of 2-hydroxy S-ibuprofen-glucuronide into hepatic vein
   2-hydroxy S-ibuprofen-glucuronide [cytosol] → 2-hydroxy S-ibuprofen-glucuronide [extracellular]
   Evidence: PMID 9515184 Closed in the default model.

80. 2HIBUP_Sitr
   2-hydroxy-S-ibuprofen [endoplasmic reticulum] → 2-hydroxy-S-ibuprofen [cytosol] Closed in the default model.

81. release of S-2-hydroxy-ibuprofen into hepatic vein
   2-hydroxy-S-ibuprofen [cytosol] → 2-hydroxy-S-ibuprofen [extracellular]
   Evidence: PMID 9515184 Closed in the default model.

82. oxidation of S-ibuprofen to 3-hydroxy-ibuprofen in heaptocytes, EC 1.14.13.-, 1.14.14.1
   H+ + NADPH + O2 + ibuprofen-S → H2O + NADP+ + 3-hydroxy S-ibuprofen  (endoplasmic reticulum)
   Genes: CYP2C9 or CYP2C8 or CYP3A4 or CYP2C19
   Evidence: PMID 9296349, 18787056 Closed in the default model.

83. glucuronidation of S-3-hydroxy ibuprofen, EC 2.4.1.17
   UDP-glucuronate + 3-hydroxy S-ibuprofen → UDP + 3-hydroxy S-ibuprofen-glucuronide  (endoplasmic reticulum)
   Genes: UGT2B7 or UGT1A9 or UGT1A3
   Evidence: PMID 9515184 Closed in the default model.

84. 3HIBUPGLUC_Sitr
   3-hydroxy S-ibuprofen-glucuronide [endoplasmic reticulum] → 3-hydroxy S-ibuprofen-glucuronide [cytosol] Closed in the default model.

85. release of 3-hydroxy S-ibuprofen-glucuronide into hepatic vein
   3-hydroxy S-ibuprofen-glucuronide [cytosol] → 3-hydroxy S-ibuprofen-glucuronide [extracellular]
   Evidence: PMID 9515184 Closed in the default model.

86. 3HIBUP_Sitr
   3-hydroxy S-ibuprofen [endoplasmic reticulum] → 3-hydroxy S-ibuprofen [cytosol] Closed in the default model.

87. release of S-3-hydroxy-ibuprofen into hepatic vein
   3-hydroxy S-ibuprofen [cytosol] → 3-hydroxy S-ibuprofen [extracellular]
   Evidence: PMID 9515184 Closed in the default model.

88. oxidation of S-3-hydroxy ibuprofen to S-carboxy ibuprofen, EC 1.14.13.-
   O2 + 3-hydroxy S-ibuprofen → H+ + H2O + S-carboxy ibuprofen  (cytosol)
   Genes: CYP2C9
   Evidence: PMID 9515184, 12296989, 9296349 Closed in the default model.

89. release of S-carboxy ibuprofen into hepatic vein
   S-carboxy ibuprofen [cytosol] → S-carboxy ibuprofen [extracellular]
   Evidence: PMID 9515184 Closed in the default model.

90. CARIBUP_Sitr
   S-carboxy ibuprofen [cytosol] → S-carboxy ibuprofen [endoplasmic reticulum] Closed in the default model.

91. glucuronidation of S-carboxy ibuprofen, EC 2.4.1.17
   UDP-glucuronate + S-carboxy ibuprofen → UDP + S-carboxy ibuprofen glucuronide  (endoplasmic reticulum)
   Genes: UGT2B7 or UGT1A9 or UGT1A3
   Evidence: PMID 9515184 Closed in the default model.

92. passive diffusion of ibuprofen_S
   ibuprofen-S [extracellular] → ibuprofen-S [cytosol]
   Evidence: PMID 20726987 Closed in the default model.

93. taurine conjugation of S-ibuprofen
   taurine + ibuprofen-CoA-S form → CoA + H+ + taurine conjugate of S-ibuprofen  (cytosol) Closed in the default model.

94. release of taurine conjugate of S-ibuprofen into hepatic vein
   taurine conjugate of S-ibuprofen [cytosol] → taurine conjugate of S-ibuprofen [extracellular]
   Evidence: PMID 9515184 Closed in the default model.

95. IBUP_Ritr
   ibuprofen-R [cytosol] → ibuprofen-R [endoplasmic reticulum] Closed in the default model.

96. oxidation of R-ibuprofen to 2-hydroxy-ibuprofen in heaptocytes, EC 1.14.13.-, 1.14.14.1
   H+ + NADPH + O2 + ibuprofen-R → H2O + NADP+ + 2-hydroxy-R-ibuprofen  (endoplasmic reticulum)
   Genes: CYP2C9 or CYP2C8 or CYP3A4 or CYP2C19
   Evidence: PMID 9296349, 18787056 Closed in the default model.

97. 2HIBUP_Ritr
   2-hydroxy-R-ibuprofen [endoplasmic reticulum] → 2-hydroxy-R-ibuprofen [cytosol] Closed in the default model.

98. release of R-2-hydroxy-ibuprofen into hepatic vein
   2-hydroxy-R-ibuprofen [cytosol] → 2-hydroxy-R-ibuprofen [extracellular]
   Evidence: PMID 9515184 Closed in the default model.

99. oxidation of R-ibuprofen to 3-hydroxy-ibuprofen in heaptocytes, EC 1.14.13.-, 1.14.14.1
   H+ + NADPH + O2 + ibuprofen-R → H2O + NADP+ + 3-hydroxy R-ibuprofen  (endoplasmic reticulum)
   Genes: CYP2C9 or CYP2C8 or CYP3A4 or CYP2C19
   Evidence: PMID 9296349, 18787056 Closed in the default model.

100. 3HIBUP_Ritr
   3-hydroxy R-ibuprofen [endoplasmic reticulum] → 3-hydroxy R-ibuprofen [cytosol] Closed in the default model.

101. release of R-3-hydroxy-ibuprofen into hepatic vein
   3-hydroxy R-ibuprofen [cytosol] → 3-hydroxy R-ibuprofen [extracellular]
   Evidence: PMID 9515184 Closed in the default model.

102. oxidation of R-3-hydroxy ibuprofen to R-carboxy ibuprofen, EC 1.14.13.-
   O2 + 3-hydroxy R-ibuprofen → H+ + H2O + R-carboxy ibuprofen  (cytosol)
   Genes: CYP2C9
   Evidence: PMID 9515184, 12296989, 9296349 Closed in the default model.

103. release of R-carboxy ibuprofen into hepatic vein
   R-carboxy ibuprofen [cytosol] → R-carboxy ibuprofen [extracellular]
   Evidence: PMID 9515184 Closed in the default model.

104. passive diffusion of ibuprofen_R
   ibuprofen-R [extracellular] → ibuprofen-R [cytosol]
   Evidence: PMID 20726987 Closed in the default model.

105. uptake of Losartan-E3174 into hepatocytes via diffusion
   Losartan-E3174/ losartan-M6 [extracellular] → Losartan-E3174/ losartan-M6 [cytosol]
   Evidence: PMID 16029066 Closed in the default model.

106. efflux of Losartan-N1-glucuronide into hepatic vein
   Losartan-N1-glucuronide [cytosol] → Losartan-N1-glucuronide [extracellular]
   Evidence: PMID 9918907, 16029066, 9518174, 1352222 Closed in the default model.

107. efflux of Losartan-M1 into hepatic vein
   Losartan-M1 [cytosol] → Losartan-M1 [extracellular]
   Evidence: PMID 9918907, 16029066, 9518174, 1352222 Closed in the default model.

108. efflux of Losartan-M2 into hepatic vein
   Losartan-M2 [cytosol] → Losartan-M2 [extracellular]
   Evidence: PMID 9918907, 16029066, 9518174, 1352222 Closed in the default model.

109. efflux of Losartan-M4 (glucuronide derivative) into hepatic vein
   Losartan-M4 (glucuronide derivative) [cytosol] → Losartan-M4 (glucuronide derivative) [extracellular]
   Evidence: PMID 9918907, 16029066, 9518174, 1352222 Closed in the default model.

110. efflux of Losartan-M5 into hepatic vein
   Losartan-M5 [cytosol] → Losartan-M5 [extracellular]
   Evidence: PMID 9918907, 16029066, 9518174, 1352222 Closed in the default model.

111. uptake of Losartan-N2-glucuronide / Losartan-M7 into hepatocytes via diffusion
   Losartan-N2-glucuronide / Losartan-M7 [extracellular] → Losartan-N2-glucuronide / Losartan-M7 [cytosol]
   Evidence: PMID 16029066 Closed in the default model.

112. efflux of N-desmethyl-rosuvastatin into bile
   ATP [cytosol] + H2O [cytosol] + N-desmethyl-rosuvastatin [cytosol] → ADP [cytosol] + H+ [cytosol] + Pi [cytosol] + N-desmethyl-rosuvastatin [extracellular]
   Genes: ABCG2 Closed in the default model.

113. oxidation of nifepine to nitropyridine metabolite in hepatocytes
   NADP+ + nifedipine → H+ + NADPH + Nitropyridine metabolite of nifedipine  (cytosol)
   Evidence: PMID 3203042, 12814972, 3609112 Closed in the default model.

114. exit of nitropyridine metabolite of nifedipine into portal vein
   Nitropyridine metabolite of nifedipine [cytosol] → Nitropyridine metabolite of nifedipine [extracellular]
   Evidence: PMID 3203042 Closed in the default model.

115. NFDNPYitr
   Nitropyridine metabolite of nifedipine [cytosol] → Nitropyridine metabolite of nifedipine [endoplasmic reticulum] Closed in the default model.

116. demethylation of nitropyridine metabolite of nifedipine in hepatocytes
   SAH + Nitropyridine metabolite of nifedipine → SAM + acid metabolite of nifedipine  (endoplasmic reticulum)
   Evidence: PMID 3203042, 12814972, 3609112 Closed in the default model.

117. oxidation of acid metabolite of nifedipine in hepatocytes, EC 1.14.13.-, 1.14.14.1
   H+ + NADPH + O2 + acid metabolite of nifedipine → H2O + NADP+ + hydroxy metabolite of nifedipine  (endoplasmic reticulum)
   Genes: CYP3A5 or CYP3A4
   Evidence: PMID 3203042, 12814972, 3609112

118. NFDOHitr
   hydroxy metabolite of nifedipine [endoplasmic reticulum] ⇌ hydroxy metabolite of nifedipine [cytosol]

119. lactonization of hydroxy metabolite of nifedipine in hepatocytes
   H+ + hydroxy metabolite of nifedipine → H2O + lactone form of nifedipine  (cytosol)
   Evidence: PMID 3203042, 12814972, 3609112 Closed in the default model.

120. exit of lactone form of nifedipine into portal vein
   lactone form of nifedipine [cytosol] → lactone form of nifedipine [extracellular]
   Evidence: PMID 3203042 Closed in the default model.

121. exit of hydroxy metabolite of nifedipine into portal vein
   hydroxy metabolite of nifedipine [cytosol] ⇌ hydroxy metabolite of nifedipine [extracellular]
   Evidence: PMID 3203042

122. NFDACitr
   acid metabolite of nifedipine [endoplasmic reticulum] ⇌ acid metabolite of nifedipine [cytosol]

123. exit of acid metabolite of nifedipine into portal vein
   acid metabolite of nifedipine [cytosol] ⇌ acid metabolite of nifedipine [extracellular]
   Evidence: PMID 3203042

124. efflux of pitavastatin-M3 into bile
   ATP [cytosol] + H2O [cytosol] + pitavastatin-M3 [cytosol] → ADP [cytosol] + H+ [cytosol] + Pi [cytosol] + pitavastatin-M3 [extracellular]
   Genes: ABCG2 Closed in the default model.

125. efflux of rosuvastatin-5S-lactone into bile
   ATP [cytosol] + H2O [cytosol] + rosuvastatin-5S-lactone [cytosol] → ADP [cytosol] + H+ [cytosol] + Pi [cytosol] + rosuvastatin-5S-lactone [extracellular]
   Genes: ABCG2 Closed in the default model.

126. conversion of lactone to open acid form of rosuvastatin, EC 3.1.1.81
   2 H2O + rosuvastatin-5S-lactone → 2 H+ + rosuvastatin  (cytosol)
   Genes: PON3
   Evidence: PMID 14693307, 11256847, 22108655, 11950779, 15801541 Closed in the default model.

127. efflux of rosuvastatin by BCRP from the enterocytes into lumen
   ATP [cytosol] + H2O [cytosol] + rosuvastatin [cytosol] → ADP [cytosol] + H+ [cytosol] + Pi [cytosol] + rosuvastatin [extracellular]
   Genes: ABCG2 Closed in the default model.

128. uptake of rosuvastatin by enterocytes
   HCO3- [cytosol] + rosuvastatin [extracellular] → HCO3- [extracellular] + rosuvastatin [cytosol]
   Genes: SLCO1A2 or SLCO2B1 Closed in the default model.

129. uptake of 3-hydroxy pravastatin by hepatocytes
   HCO3- [cytosol] + 3'-S-hydroxy-pravastatin [extracellular] ⇌ HCO3- [extracellular] + 3'-S-hydroxy-pravastatin [cytosol]
   Genes: SLCO1B1 or SLCO2B1
   Evidence: PMID 17177112

130. uptake of atorvastatin-lactone into hepatocytes
   HCO3- [cytosol] + atorvastatin-lactone [extracellular] ⇌ HCO3- [extracellular] + atorvastatin-lactone [cytosol]
   Genes: SLCO1B1 or SLCO2B1

131. uptake of pravastatin by enterocytes
   HCO3- [cytosol] + pravastatin [extracellular] ⇌ HCO3- [extracellular] + pravastatin [cytosol]
   Genes: SLCO2B1
   Evidence: PMID 12724351

132. uptake of simvastatin by hepatocytes
   HCO3- [cytosol] + simvastatin lactone form [extracellular] ⇌ HCO3- [extracellular] + simvastatin lactone form [cytosol]
   Genes: SLCO1B1
   Evidence: PMID 21245207, 19785645, 21942630

133. efflux of simvastatin by P-gp from the enterocytes into lumen, EC 3.6.3.44
   ATP [cytosol] + H2O [cytosol] + simvastatin lactone form [cytosol] → ADP [cytosol] + H+ [cytosol] + Pi [cytosol] + simvastatin lactone form [extracellular]
   Genes: ABCB1
   Evidence: PMID 15616150

134. uptake of simvastatin by enterocytes
   simvastatin lactone form [extracellular] → simvastatin lactone form [cytosol]
   Evidence: PMID 16714062 Closed in the default model.

135. conversion of simvastatin pro-drug to active form, EC 3.1.1.2
   H2O + simvastatin lactone form → H+ + simvastatin dihydroxy acid form  (cytosol)
   Genes: PON3
   Evidence: PMID 1976071, 9321523, 1971563, 11950779 Closed in the default model.

136. efflux of simvastatin dihydroxy acid form into bile
   ATP [cytosol] + H2O [cytosol] + simvastatin dihydroxy acid form [cytosol] → ADP [cytosol] + H+ [cytosol] + Pi [cytosol] + simvastatin dihydroxy acid form [extracellular]
   Genes: ABCB1

137. efflux of simvastatin dihydroxy acid form into hepatic vein
   simvastatin dihydroxy acid form [cytosol] ⇌ simvastatin dihydroxy acid form [extracellular]
   Evidence: PMID 1971563

138. conversion of open acid form to lactone form of simvastatin
   ATP + simvastatin dihydroxy acid form → AMP + PPi + simvastatin lactone form  (cytosol)
   Evidence: PMID 11950779 Closed in the default model.

139. SMVitr
   simvastatin lactone form [cytosol] → simvastatin lactone form [endoplasmic reticulum] Closed in the default model.

140. formation of 3,5-dihydrodoil simvastatin, EC 1.14.13.-, 1.14.14.1
   H+ + NADPH + O2 + simvastatin lactone form → NADP+ + 3',5'-dihydrodiol-simvastatin-lactone form  (endoplasmic reticulum)
   Genes: CYP2D6 or CYP3A5 or CYP2C8 or CYP3A4
   Evidence: PMID 9321523 Closed in the default model.

141. 35DSMVitr
   3',5'-dihydrodiol-simvastatin-lactone form [endoplasmic reticulum] → 3',5'-dihydrodiol-simvastatin-lactone form [cytosol] Closed in the default model.

142. efflux of 3,5-dihydrodiol-simvastatin-lactone form into bile
   ATP [cytosol] + H2O [cytosol] + 3',5'-dihydrodiol-simvastatin-lactone form [cytosol] → ADP [cytosol] + H+ [cytosol] + Pi [cytosol] + 3',5'-dihydrodiol-simvastatin-lactone form [extracellular] Closed in the default model.

143. oxidation of simvastatin to 6-beta-hydroxy simvastatin, EC 1.14.13.-, 1.14.14.1
   H+ + NADPH + O2 + simvastatin lactone form → H2O + NADP+ + 6'-beta-hydroxy simvastatin lactone  (endoplasmic reticulum)
   Genes: CYP2D6 or CYP3A5 or CYP2C8 or CYP3A4
   Evidence: PMID 9321523, 9804052, 1976071, 1971563, 15998357, 9217719, 16388406 Closed in the default model.

144. acid catalyzed rearrangement of 6-beta-hydroxy-simvastatin to 3-hydroxy simvastatin, EC 1.14.13.-, 1.14.14.1
   6'-beta-hydroxy simvastatin lactone → 3'-hydroxy-simvastatin-lactone form  (endoplasmic reticulum)
   Genes: CYP2D6 or CYP3A5 or CYP2C8 or CYP3A4
   Evidence: PMID 9321523, 9804052, 1976071, 1971563, 15998357, 9217719, 16388406 Closed in the default model.